A KEGG organism pathway
Organism: Synechococcus sp. KORDI-49 (Prokaryotes > Bacteria > Cyanobacteriota > Synechococcus)
Derived from the reference map by orthology, which does not show that the pathway is active here.

Reaction sequence 1 (genes listed for only part of it)
1) 5-Phospho-alpha-D-ribose 1-diphosphate <=> 1-(5-Phospho-D-ribosyl)-ATP. 1-(5-Phospho-D-ribosyl)-ATP + Diphosphate <=> ATP + 5-Phospho-alpha-D-ribose 1-diphosphate (R01071, EC 2.4.2.17). Catalysed by ATP phosphoribosyltransferase: KR49_00250; ATP phosphoribosyltransferase regulatory subunit: KR49_01935.
2) 1-(5-Phospho-D-ribosyl)-ATP => Phosphoribosyl-AMP. 1-(5-Phospho-D-ribosyl)-ATP + H2O <=> Phosphoribosyl-AMP + Diphosphate (R04035, EC 3.6.1.31). Catalysed by phosphoribosyl-AMP cyclohydrolase / phosphoribosyl-ATP pyrophosphohydrolase: KR49_00465.
3) Phosphoribosyl-AMP => 5-(5-Phospho-D-ribosylaminoformimino)-1-(5-phosphoribosyl)-imidazole-4-carboxamide. Phosphoribosyl-AMP + H2O <=> 5-(5-Phospho-D-ribosylaminoformimino)-1-(5-phosphoribosyl)-imidazole-4-carboxamide (R04037, EC 3.5.4.19). Catalysed by phosphoribosyl-AMP cyclohydrolase / phosphoribosyl-ATP pyrophosphohydrolase: KR49_00465.
4) 5-(5-Phospho-D-ribosylaminoformimino)-1-(5-phosphoribosyl)-imidazole-4-carboxamide <=> N-(5'-Phospho-D-1'-ribulosylformimino)-5-amino-1-(5''-phospho-D-ribosyl)-4-imidazolecarboxamide (R04640, EC 5.3.1.16). Catalysed by phosphoribosylformimino-5-aminoimidazole carboxamide ribotide isomerase: KR49_04525.
5) N-(5'-Phospho-D-1'-ribulosylformimino)-5-amino-1-(5''-phospho-D-ribosyl)-4-imidazolecarboxamide => D-erythro-1-(Imidazol-4-yl)glycerol 3-phosphate. N-(5'-Phospho-D-1'-ribulosylformimino)-5-amino-1-(5''-phospho-D-ribosyl)-4-imidazolecarboxamide + L-Glutamine <=> D-erythro-1-(Imidazol-4-yl)glycerol 3-phosphate + 1-(5'-Phosphoribosyl)-5-amino-4-imidazolecarboxamide + L-Glutamate (R04558, EC 4.3.2.10). Catalysed by imidazole glycerol-phosphate synthase subunit HisF: KR49_13180; imidazole glycerol-phosphate synthase subunit HisH: KR49_04910.
6) D-erythro-1-(Imidazol-4-yl)glycerol 3-phosphate => 3-(Imidazol-4-yl)-2-oxopropyl phosphate. D-erythro-1-(Imidazol-4-yl)glycerol 3-phosphate <=> 3-(Imidazol-4-yl)-2-oxopropyl phosphate + H2O (R03457, EC 4.2.1.19). Catalysed by imidazoleglycerol-phosphate dehydratase: KR49_10065.
7) 3-(Imidazol-4-yl)-2-oxopropyl phosphate <=> L-Histidinol phosphate. L-Histidinol phosphate + 2-Oxoglutarate <=> 3-(Imidazol-4-yl)-2-oxopropyl phosphate + L-Glutamate (R03243, EC 2.6.1.9). Catalysed by histidinol-phosphate aminotransferase: KR49_07845.
8) L-Histidinol phosphate => L-Histidinol. Reaction R03013. No gene is listed for this step.
9) L-Histidinol => L-Histidinal. L-Histidinol + NAD+ <=> L-Histidinal + NADH + H+ (R03012, EC 1.1.1.23). Catalysed by histidinol dehydrogenase: KR49_05550.
10) L-Histidinal => L-Histidine. L-Histidinal + H2O + NAD+ <=> L-Histidine + NADH + H+ (R01163, EC 1.1.1.23). Catalysed by histidinol dehydrogenase: KR49_05550.

Further reactions
L-Histidine => Hercynine. L-Histidine + 3 S-Adenosyl-L-methionine + H+ <=> Hercynine + 3 S-Adenosyl-L-homocysteine (R01169, EC 2.1.1.44). Catalysed by L-histidine Nalpha-methyltransferase: KR49_09575.
Imidazole-4-acetaldehyde => Imidazole-4-acetate. Imidazole-4-acetaldehyde + NAD+ + H2O <=> Imidazole-4-acetate + NADH + H+ (R04065, EC 1.2.1.3). Catalysed by aldehyde dehydrogenase (NAD+): KR49_11540.
N-Formyl-L-aspartate => L-Aspartate. N-Formyl-L-aspartate + H2O <=> Formate + L-Aspartate (R00526, EC 3.5.1.15). Catalysed by aspartoacylase: KR49_11650.

This pathway is Histidine metabolism - Synechococcus sp. KORDI-49.
KEGG pathway synr00340
Class: Metabolism > Amino acid metabolism
